# Flagellar assembly - Brachyspira hyodysenteriae WA1
KEGG pathway bhy02040
Organism: Brachyspira hyodysenteriae WA1 (Prokaryotes > Bacteria > Spirochaetota > Brachyspira)
Projected from a reference pathway through KEGG orthologs, so not all of it need apply to this organism.
Only part of this genome's gene assignments is listed here.
Class: Cellular Processes > Cell motility

Genes:
- flgB (BHWA1_00844): flagellar basal-body rod protein FlgB [K02387]
- flgC (BHWA1_00843): flagellar basal-body rod protein FlgC [K02388]
- flgD (BHWA1_02000): flagellar basal-body rod modification protein FlgD [K02389]
- flgE (BHWA1_01419): flagellar hook protein FlgE [K02390]
- flgG (BHWA1_01731): flagellar basal-body rod protein FlgF [K02391]
- flgG (BHWA1_00916): flagellar basal-body rod protein FlgG [K02392]
- flgK (BHWA1_01652): flagellar hook-associated protein 1 [K02396]
- flgL (BHWA1_00021): flagellar hook-associated protein 3 FlgL [K02397]
- flhA (BHWA1_00347): flagellar biosynthesis protein FlhA [K02400]
- flhB (BHWA1_00346): flagellar biosynthesis protein FlhB [K02401]
- fliA (BHWA1_00352): RNA polymerase sigma factor FliA [K02405]
- fliD (BHWA1_00702): flagellar hook-associated protein 2 [K02407]
- fliE (BHWA1_00842): flagellar hook-basal body complex protein FliE [K02408]
- fliF (BHWA1_00669): flagellar M-ring protein FliF [K02409]
- fliG (BHWA1_00668): flagellar motor switch protein FliG [K02410]
- fliH (BHWA1_00667): flagellar assembly protein FliH [K02411]
- fliI (BHWA1_00666): flagellar biosynthesis/type III secretory pathway ATPase [K02412; EC 7.4.2.8]
- BHWA1_00665: hypothetical protein [K02413]
- fliK (BHWA1_02001): flagellar hook-length control protein FliK [K02414]
- fliL (BHWA1_01393): flagellar protein FliL [K02415]
- fliM (BHWA1_01392): flagellar motor switch protein FliM [K02416]
- fliN (BHWA1_01390): flagellar motor switch protein FliN [K02417]
- fliN (BHWA1_01391): flagellar motor switch protein FliN [K02417]
- fliP (BHWA1_00343): flagellar biosynthesis protein FliP [K02419]
- fliQ (BHWA1_00344): flagellar biosynthesis protein FliQ [K02420]
- fliR (BHWA1_00345): flagellar biosynthesis protein FliR [K02421]
- fliS (BHWA1_02626): flagellar secretion chaperone FliS [K02422]
- motA (BHWA1_01417): chemotaxis protein MotA [K02556]
- motB (BHWA1_01416): chemotaxis protein MotB [K02557]
- rpoD (BHWA1_00985): RNA polymerase primary sigma factor [K03086]
- rpoD (BHWA1_01263): RNA polymerase primary sigma factor [K03086]
- rpoD (BHWA1_02562): RNA polymerase primary sigma factor [K03086]
